D-Sorbitol Degradation II (SMP0354208)

Organism: Escherichia coli O111:H- str. 11128
Category: Metabolite Pathway / Metabolic
Propagated by homology from SMP0002036

Description:
E. coli K-12 can utilize six existing hexitols as source of carbon and energy. Hexitols can enter bacterial cell by specific phosphotransferase system, which is consisted of mannose permease IID component, mannose permease IIC component and PTS system mannose-specific EIIAB component. Sorbitol-6-phosphate will be converted to fructose 6-phosphate by sorbitol-6-phosphate dehydrogenase with cofactor NAD. Sorbitol-6-phosphate will be transformed into β-D-Fructose 6-phosphate spontaneously, which the later product will undergo glycolysis I.

References:
PMID 3553176, PMID 9205837, PMID 9278503, PMID 2457575, PMID 2411636, PMID 2960675, PMID 2951378, PMID 9097040